One subsystem of target_model_Cluster22_t1pks (kaist-sbml/gem), a genome-scale metabolic model of an organism or community that the file does not name: 199 reactions and 166 genes.

1. 4-amino-4-deoxychorismate synthase, EC 2.6.1.85
   chorismate + L-Glutamine => 4-amino-4-deoxychorismate + L-Glutamate  (cytoplasm)
   Genes: XNR_RS15045 or XNR_RS29055

2. 4-aminobenzoate synthase, EC 4.1.3.38
   4-amino-4-deoxychorismate => 4-Aminobenzoate + H+ + Pyruvate  (cytoplasm)

3. dihydropteroate synthase, EC 2.5.1.15
   4-Aminobenzoate + 6-hydroxymethyl-dihydropterin pyrophosphate => Diphosphate + Dihydropteroate  (cytoplasm)
   Genes: XNR_RS17045

4. dihydrofolate synthase, EC 6.3.2.12, 6.3.2.17
   ATP + L-Glutamate + Dihydropteroate => 7,8-Dihydrofolate + ADP + Phosphate + H+  (cytoplasm)
   Genes: XNR_RS21450

5. dihydrofolate reductase, EC 1.5.1.3
   7,8-Dihydrofolate + H+ + NADPH <=> NADP+ + 5,6,7,8-Tetrahydrofolate  (cytoplasm)

6. 1-deoxy-D-xylulose 5-phosphate synthase, EC 2.2.1.7
   H+ + Pyruvate + Glyceraldehyde 3-phosphate => 1-deoxy-D-xylulose 5-phosphate + CO2  (cytoplasm)
   Genes: XNR_RS03805

7. 1-deoxy-D-xylulose reductoisomerase, EC 1.1.1.267
   1-deoxy-D-xylulose 5-phosphate + H+ + NADPH => 2-C-methyl-D-erythritol 4-phosphate + NADP+  (cytoplasm)
   Genes: XNR_RS05775

8. 2-C-methyl-D-erythritol 4-phosphate cytidylyltransferase, EC 2.7.7.60
   2-C-methyl-D-erythritol 4-phosphate + CTP + H+ => 4-(cytidine 5'-diphospho)-2-C-methyl-D-erythritol + Diphosphate  (cytoplasm)
   Genes: XNR_RS12740

9. 4-(cytidine 5'-diphospho)-2-C-methyl-D-erythritol kinase, EC 2.7.1.148
   4-(cytidine 5'-diphospho)-2-C-methyl-D-erythritol + ATP => ADP + 2-phospho-4-(cytidine 5'-diphospho)-2-C-methyl-D-erythritol + H+  (cytoplasm)
   Genes: XNR_RS10350

10. 2-C-methyl-D-erythritol 2,4-cyclodiphosphate synthase, EC 4.6.1.12
   2-phospho-4-(cytidine 5'-diphospho)-2-C-methyl-D-erythritol => 2-C-methyl-D-erythritol 2,4-cyclodiphosphate + CMP  (cytoplasm)
   Genes: XNR_RS12735

11. 2C-methyl-D-erythritol 2,4 cyclodiphosphate dehydratase
   NADH + 2-C-methyl-D-erythritol 2,4-cyclodiphosphate => H2O + NAD+ + 1-hydroxy-2-methyl-2-(E)-butenyl 4-diphosphate  (cytoplasm)
   Genes: XNR_RS05765

12. 1-hydroxy-2-methyl-2-(E)-butenyl 4-diphosphate reductase (dmpp), EC 1.17.1.2
   NADH + 1-hydroxy-2-methyl-2-(E)-butenyl 4-diphosphate + H+ => NAD+ + Dimethylallyl diphosphate + H2O  (cytoplasm)
   Genes: XNR_RS20520

13. dimethylallyltranstransferase, EC 2.5.1.1
   Isopentenyl diphosphate + Dimethylallyl diphosphate => Geranyl diphosphate + Diphosphate  (cytoplasm)
   Genes: XNR_RS28185 or XNR_RS07705 or XNR_RS01315 or XNR_RS28980

14. geranyltranstransferase, EC 2.5.1.10
   Isopentenyl diphosphate + Geranyl diphosphate => Farnesyl diphosphate + Diphosphate  (cytoplasm)
   Genes: XNR_RS28185 or XNR_RS07705 or XNR_RS01315 or XNR_RS28980

15. farnesyltranstransferase, EC 2.5.1.29
   Isopentenyl diphosphate + Farnesyl diphosphate => Geranylgeranyl diphosphate + Diphosphate  (cytoplasm)
   Genes: XNR_RS28185 or XNR_RS07705 or XNR_RS01315 or XNR_RS28980

16. geranylgeranyltranstransferase, EC 2.5.1.81
   Geranylgeranyl diphosphate + Isopentenyl diphosphate => Diphosphate + all-trans-Pentaprenyl diphosphate  (cytoplasm)
   Genes: XNR_RS18100

17. trans-pentaprenyltranstransferase
   Isopentenyl diphosphate + all-trans-Pentaprenyl diphosphate => all-trans-Hexaprenyl diphosphate + Diphosphate  (cytoplasm)
   Genes: XNR_RS18100

18. trans-hexaprenyltranstransferase, EC 2.5.1.-
   Isopentenyl diphosphate + all-trans-Hexaprenyl diphosphate => Diphosphate + all-trans-Heptaprenyl diphosphate  (cytoplasm)
   Genes: XNR_RS18100

19. trans-hexaprenyltranstransferase
   all-trans-Heptaprenyl diphosphate + Isopentenyl diphosphate => Diphosphate + all-trans-Octaprenyl diphosphate  (cytoplasm)
   Genes: XNR_RS18100

20. trans-octaprenyltranstransferase
   all-trans-Octaprenyl diphosphate + Isopentenyl diphosphate => Diphosphate + all-trans-Nonaprenyl diphosphate  (cytoplasm)
   Genes: XNR_RS18100

21. 1,4-dihydroxy-2-naphthoate nonaprenyltransferase
   1,4-Dihydroxy-2-naphthoate + all-trans-Nonaprenyl diphosphate + H+ => 2-Demethylmenaquinol 9 + Diphosphate + CO2  (cytoplasm)

22. S-adenosylmethione:2-demthylmenaquinole methyltransferase (menaquinone 9)
   2-Demethylmenaquinol 9 + S-Adenosyl-L-methionine => Menaquinol 9 + S-Adenosyl-L-homocysteine + H+  (cytoplasm)
   Genes: XNR_RS17960

23. Heme O synthase, EC 2.5.1.-
   H2O + Protoheme + Farnesyl diphosphate => Diphosphate + Heme O  (cytoplasm)
   Genes: XNR_RS24420

24. Heme A synthase, EC 1.3
   H2O + Heme O => Heme A + 4 H+  (cytoplasm)
   Genes: XNR_RS24435

25. Undecaprenyl diphosphate synthase, EC 2.5.1, 2.5.1.31, 2.5.1.
   8 Isopentenyl diphosphate + Farnesyl diphosphate => 8 Diphosphate + Undecaprenyl diphosphate  (cytoplasm)
   Genes: XNR_RS20370 or XNR_RS21860

26. isopentenyl-diphosphate D-isomerase, EC 5.3.3.2
   Isopentenyl diphosphate <=> Dimethylallyl diphosphate  (cytoplasm)
   Genes: XNR_RS01375

27. 1-hydroxy-2-methyl-2-(E)-butenyl 4-diphosphate reductase (ipdp), EC 1.17.1.2
   NADH + 1-hydroxy-2-methyl-2-(E)-butenyl 4-diphosphate + H+ => NAD+ + Isopentenyl diphosphate + H2O  (cytoplasm)
   Genes: XNR_RS20520

28. thiazole phosphate synthesis
   ATP + NADPH + IscS with bound sulfur + dehydroglycine + 1-deoxy-D-xylulose 5-phosphate + H+ => IscS sulfur acceptor protein + 4-Methyl-5-(2-phosphoethyl)-thiazole + NADP+ + Diphosphate + 2 H2O + CO2 + AMP  (cytoplasm)
   Genes: SCO2108 and XNR_RS23390 and XNR_RS06665

29. thiamine-phosphate diphosphorylase, EC 2.5.1.3
   2-Methyl-4-amino-5-hydroxymethylpyrimidine diphosphate + H+ + 4-Methyl-5-(2-phosphoethyl)-thiazole => Diphosphate + Thiamin monophosphate  (cytoplasm)
   Genes: XNR_RS23645

30. thiamine-phosphate kinase, EC 2.7.4.16
   ATP + Thiamin monophosphate => Thiamine diphosphate + ADP  (cytoplasm)
   Genes: XNR_RS06175

31. ISC/NIF Cysteine desulfuration
   L-Cysteine + IscS sulfur acceptor protein => IscS with bound sulfur + L-Alanine  (cytoplasm)
   Genes: XNR_RS23390 or XNR_RS06665

32. alanine transaminase
   L-Alanine + Pyridoxal 5'-phosphate => Pyridoxamine 5'-phosphate + Pyruvate  (cytoplasm)
   Genes: XNR_RS00430 or XNR_RS06735

33. pyridoxamine 5'-phosphate oxidase, EC 1.4.3.5
   Pyridoxamine 5'-phosphate + H2O + O2 => Ammonium + Pyridoxal 5'-phosphate + Hydrogen peroxide  (cytoplasm)
   Genes: XNR_RS11260

34. D-alanine transaminase
   D-Alanine + Pyridoxal 5'-phosphate => Pyruvate + Pyridoxamine 5'-phosphate  (cytoplasm)
   Genes: XNR_RS00430 or XNR_RS06735

35. 8-amino-7-oxononanoate synthase, EC 2.3.1.47
   L-Alanine + Pimeloyl-[acyl-carrier protein] => CO2 + 8-Amino-7-oxononanoate + acyl carrier protein  (cytoplasm)
   Genes: XNR_RS27585 or XNR_RS29345 or XNR_RS00095

36. adenosylmethionine-8-amino-7-oxononanoate transaminase, EC 2.6.1.62
   8-Amino-7-oxononanoate + S-Adenosyl-L-methionine <=> S-Adenosyl-4-methylthio-2-oxobutanoate + 7,8-Diaminononanoate  (cytoplasm)
   Genes: XNR_RS13715 or XNR_RS19335 or XNR_RS27575 or XNR_RS05895

37. dethiobiotin synthase, EC 6.3.3.3
   ATP + 7,8-Diaminononanoate + CO2 => ADP + Dethiobiotin + Phosphate + 3 H+  (cytoplasm)
   Genes: XNR_RS27570

38. Biotin synthase
   Dethiobiotin + [2Fe-2S] iron-sulfur cluster + S-Adenosyl-L-methionine => L-Methionine + [2Fe-1S] desulfurated iron-sulfur cluster + H+ + Biotin + 5'-Deoxyadenosine  (cytoplasm)
   Genes: XNR_RS27580

39. SUF [2Fe-2S] regeneration
   SufBCD scaffold complex + ATP + SufSE with bound sulfur + [2Fe-1S] desulfurated iron-sulfur cluster + H2O => SufSE sulfur acceptor complex + ADP + Phosphate + SufBCD with bound [2Fe-2S] cluster + 5 H+  (cytoplasm)
   Genes: XNR_RS23445 and XNR_RS24475 and XNR_RS24470 and XNR_RS24460 and XNR_RS24455

40. SUF [2Fe-2S] Synthesis II
   ATP + 2 SufSE with bound sulfur + SufBCD with bound [2Fe-2S] cluster + 2 Fe2+ + H2O + FADH2 => SufBCD with two bound [2Fe-2S] clusters + ADP + Phosphate + 2 SufSE sulfur acceptor complex + FAD + 7 H+  (cytoplasm)
   Genes: XNR_RS23445 and XNR_RS24475 and XNR_RS24470 and XNR_RS24460 and XNR_RS24455

41. SUF [4Fe-4S] Reduction
   FADH2 + 2 H+ + SufBCD with two bound [2Fe-2S] clusters => SufBCD with bound [4Fe-4S] cluster + FAD  (cytoplasm)
   Genes: XNR_RS24470 and XNR_RS24460 and XNR_RS24455

42. SUF [4Fe-4S] Transfer
   SufBCD with bound [4Fe-4S] cluster + 4 H+ => SufBCD scaffold complex + [4Fe-4S] iron-sulfur cluster  (cytoplasm)
   Genes: XNR_RS24470 and XNR_RS24460 and XNR_RS24455

43. Lipoate synthase
   NAD+ + 2 S-Adenosyl-L-methionine + octanoate (protein bound) + [4Fe-4S] iron-sulfur cluster => 2 L-Methionine + 2 5'-Deoxyadenosine + NADH + 2 Fe2+ + [2Fe-2S] iron-sulfur cluster + lipoate (protein bound)  (cytoplasm)
   Genes: XNR_RS23215

44. 5'-deoxyadenosine nuclosidase
   5'-Deoxyadenosine + H2O => Adenine + 5'-deoxyribose  (cytoplasm)

45. Ferrochelatase, EC 4.99.1.1
   Protoporphyrin + Fe2+ => Protoheme + 2 H+  (cytoplasm)
   Genes: XNR_RS05015

46. SUF [2Fe-2S] Synthesis
   SufBCD scaffold complex + ATP + 2 SufSE with bound sulfur + H2O + 2 Fe2+ + FADH2 => 2 SufSE sulfur acceptor complex + SufBCD with bound [2Fe-2S] cluster + ADP + Phosphate + FAD + 7 H+  (cytoplasm)
   Genes: XNR_RS23445 and XNR_RS24475 and XNR_RS24470 and XNR_RS24460 and XNR_RS24455

47. SUF [2Fe-2S] Transfer
   SufBCD with bound [2Fe-2S] cluster + 4 H+ => [2Fe-2S] iron-sulfur cluster + SufBCD scaffold complex  (cytoplasm)
   Genes: XNR_RS24470 and XNR_RS24460 and XNR_RS24455

48. SUF Cysteine desulfuration
   SufSE sulfur acceptor complex + L-Cysteine => SufSE with bound sulfur + L-Alanine  (cytoplasm)
   Genes: XNR_RS23445 or XNR_RS24475

49. sirohydrochlorin ferrochelatase, EC 4.99.1.4
   sirohydrochlorin + Fe2+ => Siroheme + 3 H+  (cytoplasm)
   Genes: XNR_RS26250

50. biotin-[acetyl-CoA-carboxylase] ligase, EC 6.2.1.11, 6.3.4.10, 6.3.4.11
   ATP + H+ + Biotin => Biotinyl-5'-AMP + Diphosphate  (cytoplasm)
   Genes: XNR_RS19925

51. acyl-carrier-protein phosphodiesterase, EC 3.1.4.14
   H2O + acyl carrier protein => H+ + Pantetheine 4'-phosphate + apoprotein  (cytoplasm)
   Genes: XNR_RS15095

52. acyl-carrier protein synthase, EC 2.7.8.7
   apoprotein + CoA => acyl carrier protein + H+ + Adenosine 3',5'-bisphosphate  (cytoplasm)
   Genes: XNR_RS18690

53. pantetheine-phosphate adenylyltransferase, EC 2.7.7.3
   ATP + H+ + Pantetheine 4'-phosphate => Dephospho-CoA + Diphosphate  (cytoplasm)
   Genes: XNR_RS06145

54. dephospho-CoA kinase, EC 2.7.1.24
   ATP + Dephospho-CoA => CoA + H+ + ADP  (cytoplasm)
   Genes: XNR_RS24200

55. MoaD sulfuration (nadh, assumed)
   MoaD Protein with bound AMP + IscS with bound sulfur + NADH => IscS sulfur acceptor protein + AMP + MoaD Protein with thiocarboxylate + NAD+  (cytoplasm)
   Genes: XNR_RS07955 and XNR_RS00585 and XNR_RS23390 and XNR_RS06665

56. molybdopterin synthase
   cyclic pyranopterin monophosphate + Cu2+ + 2 MoaD Protein with thiocarboxylate => 5 H+ + 2 MoaD Protein with carboxylate + molybdopterin  (cytoplasm)
   Genes: XNR_RS07955 or XNR_RS00585

57. molybdopterin synthase sulfurylase
   H+ + MoaD Protein with carboxylate + ATP => Diphosphate + MoaD Protein with bound AMP  (cytoplasm)
   Genes: XNR_RS08070 or XNR_RS02885

58. molybdopterin adenylyltransferase, EC 2.7.7.75
   ATP + molybdopterin + H+ => Diphosphate + adenylated molybdopterin  (cytoplasm)
   Genes: XNR_RS10555

59. bis-molybdenum cofactor synthase
   molybdenum cofactor + adenylated molybdopterin => Cu2+ + AMP + bis-molybdenum cofactor  (cytoplasm)
   Genes: XNR_RS10565

60. bis-molybdopterin guanine dinucleotide synthase (single GDP)
   GTP + bis-molybdenum cofactor + H+ => bis-molybdopterin mono-guanine dinucleotide + Diphosphate  (cytoplasm)
   Genes: XNR_RS15160

61. bis-molybdopterin guanine dinucleotide synthase
   GTP + H+ + bis-molybdopterin mono-guanine dinucleotide => bis-molybdopterin guanine dinucleotide + Diphosphate  (cytoplasm)
   Genes: XNR_RS15160

62. tungsten bispterin cofactor synthase
   adenylated molybdopterin + tungsten binding cofactor => tungsten bispterin cofactor + Cu2+ + AMP  (cytoplasm)
   Genes: XNR_RS10565

63. tungsten bispterin guanine dinucleotide synthase (single GDP)
   GTP + tungsten bispterin cofactor + H+ => Diphosphate + tungsten bispterin cofactor mono-guanine dinucleotide  (cytoplasm)
   Genes: XNR_RS15160

64. tungsten bispterin guanine dinucleotide synthase
   GTP + H+ + tungsten bispterin cofactor mono-guanine dinucleotide => tungsten bispterin cofactor guanine dinucleotide + Diphosphate  (cytoplasm)
   Genes: XNR_RS15160

65. molybdenum cofactor synthase
   adenylated molybdopterin + Molybdate + 2 H+ => molybdenum cofactor + AMP + Cu2+ + H2O  (cytoplasm)
   Genes: XNR_RS10565

66. molybdopterin guanine dinucleotide synthase
   molybdenum cofactor + GTP + H+ => molybdopterin guanine dinucleotide + Diphosphate  (cytoplasm)
   Genes: XNR_RS15160

67. tungsten pterin cofactor synthase
   adenylated molybdopterin + tungstate + 2 H+ => tungsten binding cofactor + Cu2+ + H2O + AMP  (cytoplasm)
   Genes: XNR_RS10565

68. Glutamyl-tRNA synthetase, EC 6.1.1, 6.1.1.17, 6.1.1.24
   tRNA (Glu) + ATP + L-Glutamate => Diphosphate + L-Glutamyl-tRNA(Glu) + AMP  (cytoplasm)
   Genes: XNR_RS06280

69. glutamyl-tRNA reductase, EC 1.2.1.70
   NADPH + L-Glutamyl-tRNA(Glu) + H+ => tRNA (Glu) + NADP+ + L-Glutamate 1-semialdehyde  (cytoplasm)
   Genes: XNR_RS17505

70. glutamate-1-semialdehyde aminotransferase, EC 5.4.3.8
   L-Glutamate 1-semialdehyde <=> 5-Amino-4-oxopentanoate  (cytoplasm)
   Genes: XNR_RS17625

71. porphobilinogen synthase, EC 4.2.1.24
   2 5-Amino-4-oxopentanoate => Porphobilinogen + H+ + 2 H2O  (cytoplasm)
   Genes: XNR_RS17520

72. hydroxymethylbilane synthase, EC 2.5.1.61, 4.3.1.8
   4 Porphobilinogen + H2O => Hydroxymethylbilane + 4 Ammonium  (cytoplasm)
   Genes: XNR_RS17510

73. uroporphyrinogen-III synthase, EC 4.2.1.75
   Hydroxymethylbilane => Uroporphyrinogen III + H2O  (cytoplasm)
   Genes: XNR_RS17515

74. uroporphyrinogen methyltransferase, EC 2.1.1.107
   Uroporphyrinogen III + 2 S-Adenosyl-L-methionine => 2 S-Adenosyl-L-homocysteine + H+ + dihydrosirohydrochlorin  (cytoplasm)
   Genes: XNR_RS26250

75. precorrin-2 C20-methyltransferase, EC 2.1.1.130
   dihydrosirohydrochlorin + S-Adenosyl-L-methionine => S-Adenosyl-L-homocysteine + Precorrin 3A + H+  (cytoplasm)
   Genes: SCO1853

76. precorrin-3B synthase
   0.5 O2 + Precorrin 3A + H+ => Precorrin 3B  (cytoplasm)

77. precorrin-3B C17-methyltransferase, EC 2.1.1.131
   Precorrin 3B + S-Adenosyl-L-methionine => S-Adenosyl-L-homocysteine + Precorrin 4 + 3 H+  (cytoplasm)
   Genes: XNR_RS23125

78. precorrin-4 C11-methyltransferase, EC 2.1.1.133
   Precorrin 4 + S-Adenosyl-L-methionine => S-Adenosyl-L-homocysteine + H+ + Precorrin 5  (cytoplasm)
   Genes: XNR_RS23135

79. precorrin-6A synthase
   S-Adenosyl-L-methionine + Precorrin 5 + H2O => Precorrin 6A + S-Adenosyl-L-homocysteine + Acetate + H+  (cytoplasm)
   Genes: XNR_RS27860

80. precorrin-6A reductase, EC 1.3.1.54
   Precorrin 6A + H+ + NADPH => Precorrin 6B + NADP+  (cytoplasm)
   Genes: XNR_RS23130

81. precorrin-6Y C5,15-methyltransferase (decarboxylating), EC 2.1.1.132
   Precorrin 6B + 2 S-Adenosyl-L-methionine => Precorrin 8 + 2 S-Adenosyl-L-homocysteine + CO2 + 2 H+  (cytoplasm)
   Genes: XNR_RS26240

82. precorrin-8X methylmutase, EC 5.4.99.61
   H+ + Precorrin 8 => Hydrogenobyrinate  (cytoplasm)
   Genes: XNR_RS23120

83. hydrogenobyrinic acid a,c-diamide synthase (glutamine-hydrolysing)
   2 ATP + 2 L-Glutamine + Hydrogenobyrinate + H2O => Diphosphate + 2 ADP + 2 L-Glutamate + Hydrogenobyrinate a,c diamide + 2 H+  (cytoplasm)
   Genes: XNR_RS24610

84. O-Phospho-4-hydroxy-L-threonine:2-oxoglutarate aminotransferase, EC 2.6.1.52
   2-Oxo-3-hydroxy-4-phosphobutanoate + L-Glutamate <=> O-Phospho-4-hydroxy-L-threonine + 2-Oxoglutarate  (cytoplasm)
   Genes: XNR_RS11375

85. 4-Hydroxy-L-threonine synthase, EC 4.2.3, 4.2.3.1
   H2O + O-Phospho-4-hydroxy-L-threonine => Phosphate + 4-Hydroxy-L-threonine  (cytoplasm)
   Genes: XNR_RS07330 or XNR_RS11895

86. cobaltochelatase, EC 6.6.1.2
   ATP + H2O + Hydrogenobyrinate a,c diamide + Co2+ => Cob(II)yrinate a,c diamide + ADP + 2 H+ + Phosphate  (cytoplasm)
   Genes: XNR_RS23110

87. cob(II)yrinic acid a,c-diamide reductase
   NADH + 2 Cob(II)yrinate a,c diamide => 2 Cob(I)yrinate a,c diamide + H+ + NAD+  (cytoplasm)

88. cob(I)yrinic acid a,c-diamide adenosyltransferase, EC 2.5.1.17
   ATP + H+ + Cob(I)yrinate a,c diamide => Inorganic triphosphate + Adenosyl cobyrinate diamide  (cytoplasm)
   Genes: XNR_RS24615

89. adenosylcobyric acid synthase (glutamine-hydrolysing), EC 6.3.5.10
   4 ATP + Adenosyl cobyrinate diamide + 4 L-Glutamine + 4 H2O => 4 Phosphate + adenosyl-cobyric acid + 4 ADP + 4 L-Glutamate + 4 H+  (cytoplasm)
   Genes: XNR_RS24625

90. adenosylcobinamide-phosphate synthase, EC 6.3.1.10
   ATP + adenosyl-cobyric acid + 1-Aminopropan-2-ol => Adenosyl cobinamide + ADP + Phosphate + H+  (cytoplasm)
   Genes: XNR_RS24630

91. Adenosyl cobinamide kinase, EC 2.7.1.156
   ATP + Adenosyl cobinamide => H+ + Adenosyl cobinamide phosphate + ADP  (cytoplasm)
   Genes: XNR_RS23315

92. Adenosyl cobinamide phosphate guanyltransferase, EC 2.7.7.62
   H+ + Adenosyl cobinamide phosphate + GTP => Diphosphate + Adenosine-GDP-cobinamide  (cytoplasm)
   Genes: XNR_RS23315

93. Adenosylcobalamin 5'-phosphate synthase, EC 2.7.8.26
   N1-(alpha-D-ribosyl)-5,6-dimethylbenzimidazole + Adenosine-GDP-cobinamide => GMP + H+ + Adenosylcobalamin  (cytoplasm)
   Genes: XNR_RS23295

94. Cobinamide adenyltransferase, EC 2.5.1.17
   ATP + Cobinamide + H+ <=> Inorganic triphosphate + Adenosyl cobinamide  (cytoplasm)
   Genes: XNR_RS24615

95. adenosylcobinamide-phosphate synthase, EC 6.3.1.10
   ATP + adenosyl-cobyric acid + D-1-Aminopropan-2-ol O-phosphate => Phosphate + ADP + H+ + Adenosyl cobinamide phosphate  (cytoplasm)
   Genes: XNR_RS24630

96. sirohydrochlorin dehydrogenase (NAD), EC 1.3.1.76
   dihydrosirohydrochlorin + NAD+ => sirohydrochlorin + NADH + H+  (cytoplasm)
   Genes: XNR_RS26250

97. uroporphyrinogen decarboxylase (uroporphyrinogen III), EC 4.1.1.37
   Uroporphyrinogen III + 4 H+ => Coproporphyrinogen III + 4 CO2  (cytoplasm)
   Genes: XNR_RS03755

98. Oxygen Independent coproporphyrinogen-III oxidase, EC 1.3.98.3, 1.3.99.22
   Coproporphyrinogen III + 2 S-Adenosyl-L-methionine => 2 L-Methionine + 2 CO2 + 2 5'-Deoxyadenosine + Protoporphyrinogen IX  (cytoplasm)
   Genes: XNR_RS21680

99. protoporphyrinogen oxidase (aerobic), EC 1.3.3.4
   Protoporphyrinogen IX + 1.5 O2 => 3 H2O + Protoporphyrin  (cytoplasm)
   Genes: XNR_RS03740

100. 4-amino-5-hydroxymethyl-2-methylpyrimidine synthetase
   2 H+ + 5-amino-1-(5-phospho-D-ribosyl)imidazole => 4-Amino-5-hydroxymethyl-2-methylpyrimidine + Phosphate + Glycolaldehyde  (cytoplasm)
   Genes: XNR_RS14590

101. hydroxymethylpyrimidine kinase (ATP), EC 2.7.1.49
   ATP + 4-Amino-5-hydroxymethyl-2-methylpyrimidine => ADP + 4-Amino-2-methyl-5-phosphomethylpyrimidine + H+  (cytoplasm)
   Genes: XNR_RS06170

102. phosphomethylpyrimidine kinase, EC 2.7.4.7
   4-Amino-2-methyl-5-phosphomethylpyrimidine + ATP => 2-Methyl-4-amino-5-hydroxymethylpyrimidine diphosphate + ADP  (cytoplasm)
   Genes: XNR_RS06170

103. hydroxymethylpyrimidine kinase (CTP)
   CTP + 4-Amino-5-hydroxymethyl-2-methylpyrimidine => 4-Amino-2-methyl-5-phosphomethylpyrimidine + H+ + CDP  (cytoplasm)
   Genes: XNR_RS06170

104. hydroxymethylpyrimidine kinase (UTP)
   4-Amino-5-hydroxymethyl-2-methylpyrimidine + UTP => UDP + H+ + 4-Amino-2-methyl-5-phosphomethylpyrimidine  (cytoplasm)
   Genes: XNR_RS06170

105. hydroxymethylpyrimidine kinase (GTP)
   GTP + 4-Amino-5-hydroxymethyl-2-methylpyrimidine => H+ + 4-Amino-2-methyl-5-phosphomethylpyrimidine + GDP  (cytoplasm)
   Genes: XNR_RS06170

106. dihydroneopterin aldolase reversible, EC 4.1.2.25
   Dihydroneopterin <=> Glycolaldehyde + 6-hydroxymethyl dihydropterin  (cytoplasm)
   Genes: XNR_RS17035

107. 6-hydroxymethyl-dihydropterin pyrophosphokinase, EC 2.7.6.3
   6-hydroxymethyl dihydropterin + ATP => 6-hydroxymethyl-dihydropterin pyrophosphate + H+ + AMP  (cytoplasm)
   Genes: XNR_RS17030

108. aspartate 1-decarboxylase, EC 4.1.1.11, 4.1.1.15
   H+ + L-Aspartate => beta-Alanine + CO2  (cytoplasm)
   Genes: XNR_RS18455 and XNR_RS00570 and XNR_RS22795

109. pantothenate synthase, EC 6.3.2.1
   ATP + beta-Alanine + (R)-Pantoate => Diphosphate + AMP + (R)-Pantothenate + H+  (cytoplasm)
   Genes: XNR_RS17225

110. pantothenate kinase, EC 2.7.1.33
   ATP + (R)-Pantothenate => ADP + H+ + D-4'-Phosphopantothenate  (cytoplasm)
   Genes: XNR_RS17240

111. phosphopantothenate-cysteine ligase, EC 6.3.2.5
   L-Cysteine + CTP + D-4'-Phosphopantothenate => N-((R)-4-Phosphopantothenoyl)-L-cysteine + Diphosphate + CMP + H+  (cytoplasm)
   Genes: XNR_RS26640

112. phosphopantothenoylcysteine decarboxylase, EC 4.1.1.36
   N-((R)-4-Phosphopantothenoyl)-L-cysteine + H+ => Pantetheine 4'-phosphate + CO2  (cytoplasm)
   Genes: XNR_RS26640

113. L-aspartate oxidase, EC 1.5.99
   L-Aspartate + Fumarate => Succinate + H+ + Iminoaspartate  (cytoplasm)
   Genes: XNR_RS19485 or XNR_RS17230

114. quinolinate synthase, EC 2.5.1.72
   Iminoaspartate + Dihydroxyacetone phosphate => Phosphate + Quinolinate + 2 H2O  (cytoplasm)
   Genes: XNR_RS23360

115. nicotinate-nucleotide diphosphorylase (carboxylating), EC 2.4.2.19
   5-Phospho-alpha-D-ribose 1-diphosphate + Quinolinate + 2 H+ => Diphosphate + CO2 + Nicotinate D-ribonucleotide  (cytoplasm)
   Genes: XNR_RS17235

116. Nicotinate-nucleotide dimethylbenzimidazole phosphoribosyltransferase, EC 2.4.2.21
   Nicotinate D-ribonucleotide + 5,6-Dimethylbenzimidazole => Nicotinate + H+ + N1-(5-Phospho-alpha-D-ribosyl)-5,6-dimethylbenzimidazole  (cytoplasm)
   Genes: XNR_RS23305 or XNR_RS26245

117. alpha-ribazole 5-phosphate phosphatase, EC 3.1.3.73
   N1-(5-Phospho-alpha-D-ribosyl)-5,6-dimethylbenzimidazole + H2O => N1-(alpha-D-ribosyl)-5,6-dimethylbenzimidazole + Phosphate  (cytoplasm)

118. nicotinic acid mononucleotide pyrophosphorylase, EC 6.3.4.21
   ATP + 5-Phospho-alpha-D-ribose 1-diphosphate + Nicotinate + H2O => Phosphate + Diphosphate + ADP + Nicotinate D-ribonucleotide  (cytoplasm)
   Genes: XNR_RS08885

119. L-aspartate oxidase, EC 1.4.3.16
   O2 + L-Aspartate => Iminoaspartate + H+ + Hydrogen peroxide  (cytoplasm)
   Genes: XNR_RS19485 or XNR_RS17230

120. chorismate futalosine-lyase
   chorismate + Inosine + H+ + Phosphoenolpyruvate => Phosphate + futalosine + H2O + CO2 + Pyruvate  (cytoplasm)
   Genes: XNR_RS17770

121. futalosine hydrolase
   H2O + futalosine => Hypoxanthine + de-Hypoxanthine futalosine  (cytoplasm)
   Genes: XNR_RS11540

122. de-hypoxanthine futalosine synthase
   de-Hypoxanthine futalosine + NAD+ => NADH + H+ + Cyclic de-hypoxanthine futalosine  (cytoplasm)
   Genes: XNR_RS17950 or XNR_RS17690 or XNR_RS11045

123. 1,4-dihydroxy-6-naphthoate synthase
   Cyclic de-hypoxanthine futalosine => 1,4-Dihydroxy-6-naphthoate + D-Glyceraldehyde  (cytoplasm)
   Genes: XNR_RS11545

124. 1,4-dihydroxynaphthoate isomerization (hypothetical reaction)
   1,4-Dihydroxy-6-naphthoate => 1,4-Dihydroxy-2-naphthoate  (cytoplasm)

125. cobalt-precorrin-3B C17-methyltransferase, EC 2.1.1.131
   cobalt-precorrin 3 + S-Adenosyl-L-methionine => S-Adenosyl-L-homocysteine + cobalt-precorrin 4  (cytoplasm)
   Genes: XNR_RS23125

126. cobalt-precorrin-4 C11-methyltransferase, EC 2.1.1.133
   cobalt-precorrin 4 + S-Adenosyl-L-methionine => S-Adenosyl-L-homocysteine + H+ + cobalt-precorrin 5  (cytoplasm)
   Genes: XNR_RS23135

127. cobalt-precorrin-5 C1-methyltransferase, EC 2.1.1.-
   S-Adenosyl-L-methionine + cobalt-precorrin 5 + H2O => S-Adenosyl-L-homocysteine + cobalt-precorrin 6 + H+ + Acetaldehyde  (cytoplasm)
   Genes: XNR_RS23125

128. cobalt-precorrin-6A reductase, EC 1.3.1.54
   cobalt-precorrin 6 + NADPH + H+ => NADP+ + cobalt-dihydro-precorrin 6  (cytoplasm)
   Genes: XNR_RS23130

129. cobalt-precorrin-8X methylmutase, EC 5.4.99.60
   cobalt-precorrin 8 <=> Cobyrinic acid  (cytoplasm)
   Genes: XNR_RS23120

130. Cob(II)yrinate a,c-diamide synthase (glutamine-hydrolysing)
   2 ATP + Cobyrinic acid + H2O + 2 L-Glutamine => 2 L-Glutamate + Diphosphate + 2 ADP + Cob(II)yrinate a,c diamide + H+  (cytoplasm)
   Genes: XNR_RS24610

131. cyclic pyranopterin monophosphate synthase, EC 4.1.99.18
   H2O + GTP => cyclic pyranopterin monophosphate + Diphosphate  (cytoplasm)
   Genes: XNR_RS24760 and XNR_RS00595 and XNR_RS10560

132. 3,4-Dihydroxy-2-butanone-4-phosphate synthase, EC 4.1.99.12
   D-Ribulose 5-phosphate => 3,4-dihydroxy-2-butanone 4-phosphate + Formate + H+  (cytoplasm)
   Genes: XNR_RS26810

133. riboflavin synthase, EC 2.5.1.78, 2.5.1.9
   3,4-dihydroxy-2-butanone 4-phosphate + 4-(1-D-Ribitylamino)-5-aminouracil => Phosphate + 6,7-Dimethyl-8-(1-D-ribityl)lumazine + 2 H2O  (cytoplasm)
   Genes: XNR_RS26815

134. riboflavin synthase, EC 2.5.1.9
   2 6,7-Dimethyl-8-(1-D-ribityl)lumazine => 4-(1-D-Ribitylamino)-5-aminouracil + Riboflavin  (cytoplasm)
   Genes: XNR_RS26800

135. flavin reductase, EC 1.5.1.30, 1.5.1.41
   H+ + Riboflavin + NADPH => Reduced riboflavin + NADP+  (cytoplasm)
   Genes: XNR_RS03500

136. riboflavin kinase, EC 2.7.1.26
   ATP + Riboflavin => ADP + FMN + H+  (cytoplasm)
   Genes: XNR_RS05655

137. FMN adenylyltransferase, EC 2.7.7.2
   FMN + H+ + ATP => Diphosphate + FAD  (cytoplasm)
   Genes: XNR_RS05655

138. FMN reductase, EC 1.5.1.-, 1.5.1.36, 1.5.1.39
   NADH + FMN + H+ => Reduced FMN + NAD+  (cytoplasm)
   Genes: XNR_RS17605

139. 5,6-dimethylbenzimidazole synthase
   Reduced FMN + O2 => Dialuric acid + 5,6-Dimethylbenzimidazole + D-Erythrose 4-phosphate  (cytoplasm)

140. Erythrose 4-phosphate dehydrogenase, EC 1.2.1.72
   NAD+ + H2O + D-Erythrose 4-phosphate <=> NADH + 4-Phospho-D-erythronate + 2 H+  (cytoplasm)
   Genes: XNR_RS18685 or XNR_RS24365 or XNR_RS04740 or XNR_RS18685 or XNR_RS24365 or XNR_RS04740

141. FMN reductase, EC 1.5.1.-, 1.5.1.38, 1.5.1.39
   H+ + FMN + NADPH => Reduced FMN + NADP+  (cytoplasm)
   Genes: XNR_RS17605

142. Deaminido NAD diphosphatase, EC 3.6.1.22, 3.6.1.9
   Deamino-NAD+ + H2O => 2 H+ + AMP + Nicotinate D-ribonucleotide  (cytoplasm)
   Genes: XNR_RS08030

143. 1-Deoxy-D-xylulose kinase, EC 2.7.1
   1-deoxy-D-xylulose + ATP => ADP + 1-deoxy-D-xylulose 5-phosphate + H+  (cytoplasm)
   Genes: XNR_RS22150 or XNR_RS00955

144. FAD reductase, EC 1.5.1.30, 1.5.1.45
   FAD + H+ + NADPH => FADH2 + NADP+  (cytoplasm)
   Genes: XNR_RS03500

145. GDP diphosphokinase, EC 2.7.6.5
   ATP + GDP => H+ + AMP + Guanosine 3',5'-bis(diphosphate)  (cytoplasm)
   Genes: XNR_RS26470 or XNR_RS05305

146. guanosine-3',5'-bis(diphosphate) 3'-diphosphatase, EC 3.1.7.2
   H2O + Guanosine 3',5'-bis(diphosphate) => Diphosphate + GDP  (cytoplasm)
   Genes: XNR_RS26470 or XNR_RS05305

147. glutathione hydralase
   H2O + Reduced glutathione => Cys-Gly + L-Glutamate  (cytoplasm)
   Genes: XNR_RS02430 or XNR_RS02380 or XNR_RS02380

148. GTP cyclohydrolase I, EC 3.5.4.16
   H2O + GTP => Formate + H+ + 2-Amino-4-hydroxy-6-(erythro-1,2,3-trihydroxypropyl)dihydropteridine triphosphate  (cytoplasm)
   Genes: XNR_RS17020

149. alkaline phosphatase (Dihydroneopterin), EC 3.1.3.1
   3 H2O + 2-Amino-4-hydroxy-6-(erythro-1,2,3-trihydroxypropyl)dihydropteridine triphosphate => Dihydroneopterin + 2 H+ + 3 Phosphate  (cytoplasm)
   Genes: XNR_RS23830 or XNR_RS04315 or XNR_RS23830 or XNR_RS04315

150. Dihydroneopterin epimerase
   Dihydroneopterin <=> Dihydromonapterin  (cytoplasm)
   Genes: XNR_RS17035

151. GTP cyclohydrolase II (25drapp), EC 3.5.4.25
   GTP + 3 H2O => Formate + 2,5-Diamino-6-(ribosylamino)-4-(3H)-pyrimidinone 5'-phosphate + Diphosphate + 2 H+  (cytoplasm)
   Genes: XNR_RS26810

152. diaminohydroxyphosphoribosylaminopryrimidine deaminase (25drapp), EC 3.5.4.26
   H2O + 2,5-Diamino-6-(ribosylamino)-4-(3H)-pyrimidinone 5'-phosphate + H+ => Ammonium + 5-Amino-6-(5'-phosphoribosylamino)uracil  (cytoplasm)
   Genes: XNR_RS26795

153. 5-amino-6-(5-phosphoribosylamino)uracil reductase, EC 1.1.1.193
   H+ + NADPH + 5-Amino-6-(5'-phosphoribosylamino)uracil => 5-Amino-6-(5'-phosphoribitylamino)uracil + NADP+  (cytoplasm)
   Genes: XNR_RS26795 or SCO4106

154. pyrimidine phosphatase, EC 3.1.3.-, 3.1.3.104
   5-Amino-6-(5'-phosphoribitylamino)uracil + H2O => 4-(1-D-Ribitylamino)-5-aminouracil + Phosphate  (cytoplasm)

155. GTP cyclohydrolase III (2a5farapp)
   GTP + 2 H2O => 2-Amino-5-formylamino-6-(5-phospho-D-ribosylamino)pyrimidin-4(3H)-one + Diphosphate + H+  (cytoplasm)
   Genes: XNR_RS26810

156. GTP diphosphokinase, EC 2.7.6.5
   GTP + ATP => Guanosine 3'-diphosphate 5'-triphosphate + H+ + AMP  (cytoplasm)
   Genes: XNR_RS26470 or XNR_RS05305

157. guanosine 3'-diphosphate 5'-triphosphate 3'-diphosphatase, EC 3.1.7.2
   Guanosine 3'-diphosphate 5'-triphosphate + H2O => Diphosphate + GTP  (cytoplasm)
   Genes: XNR_RS26470 or XNR_RS05305

158. guanosine-5'-triphosphate,3'-diphosphate diphosphatase, EC 3.6.1.11, 3.6.1.40
   H2O + Guanosine 3'-diphosphate 5'-triphosphate => Phosphate + Guanosine 3',5'-bis(diphosphate) + H+  (cytoplasm)
   Genes: XNR_RS09930

159. 1L-myo-inositol 2-Acetamido-2-deoxy-D-glucopyranoside synthesis (UDP-GlcNAc)
   UDP-N-acetyl-D-glucosamine + 1L-myo-Inositol 1-phosphate + H2O => UDP + Phosphate + H+ + 1D-myo-inositol 2-Acetamido-2-deoxy-D-glucopyranoside  (cytoplasm)
   Genes: XNR_RS16770

160. 1L-myo-inositol 2-Acetamido-2-deoxy-D-glucopyranoside deacetylase
   H2O + 1D-myo-inositol 2-Acetamido-2-deoxy-D-glucopyranoside => 1D-myo-inositol 2-deoxy-D-glucopyranoside + Acetate  (cytoplasm)
   Genes: XNR_RS08370

161. cys-1L-myo-inositol 2-deoxy-D-glucopyranoside synthase
   ATP + L-Cysteine + 1D-myo-inositol 2-deoxy-D-glucopyranoside => cys-1D-myo-inositol 2-deoxy-D-glucopyranoside + Diphosphate + AMP + 2 H+  (cytoplasm)
   Genes: XNR_RS12700 or XNR_RS25595

162. mycothiol synthase
   cys-1D-myo-inositol 2-deoxy-D-glucopyranoside + Acetyl-CoA => mycothiol (reduced) + CoA  (cytoplasm)
   Genes: XNR_RS16415

163. Lipoate-ATP adenylate transferase, EC 2.7.7.63, 6.3.1.20
   ATP + Lipoate => Diphosphate + lipoyl-AMP  (cytoplasm)
   Genes: XNR_RS02385

164. Lipoyl-adenylate protein ligase
   lipoyl-AMP => lipoate (protein bound) + H+ + AMP  (cytoplasm)
   Genes: XNR_RS02385

165. Lipoyl(octanoyl) transferase
   Octanoyl-ACP (n-C8:0ACP) + H+ => octanoate (protein bound) + acyl carrier protein  (cytoplasm)
   Genes: XNR_RS23220

166. Malonyl-[ACP] methyltransferase
   Malonyl-[acyl-carrier protein] + S-Adenosyl-L-methionine => S-Adenosyl-L-homocysteine + Malonyl-[acyl-carrier protein] methyl ester  (cytoplasm)

167. 3-Oxo-glutaryl-[ACP] methyl ester synthase
   Malonyl-[acyl-carrier protein] methyl ester + Malonyl-[acyl-carrier protein] + H+ => 3-Oxo-glutaryl-[acyl-carrier protein] methyl ester + CO2 + acyl carrier protein  (cytoplasm)
   Genes: XNR_RS22340 or XNR_RS00995 or XNR_RS22340

168. 3-Oxo-glutaryl-[ACP] methyl ester reductase
   3-Oxo-glutaryl-[acyl-carrier protein] methyl ester + H+ + NADPH => NADP+ + 3-Hydroxyglutaryl-[acyl-carrier protein] methyl ester  (cytoplasm)
   Genes: XNR_RS29300 or XNR_RS29155 or XNR_RS22095 or XNR_RS27235 or XNR_RS10170 or XNR_RS17750 or XNR_RS01765 or XNR_RS22095 or XNR_RS04475 or XNR_RS27235 or XNR_RS24800 or XNR_RS04485 or XNR_RS24710 or XNR_RS29300 or XNR_RS29155 or XNR_RS18940 or XNR_RS02895 or XNR_RS22095 or XNR_RS27235

169. 3-Oxo-glutaryl-[ACP] methyl ester dehydratase, EC 4.2.1.59
   3-Hydroxyglutaryl-[acyl-carrier protein] methyl ester => Enoylglutaryl-[acyl-carrier protein] methyl ester + H2O  (cytoplasm)

170. Enoylglutaryl-[ACP] methyl ester reductase, EC 1.3.1.10
   Enoylglutaryl-[acyl-carrier protein] methyl ester + H+ + NADPH => NADP+ + Glutaryl-[acyl-carrier protein] methyl ester  (cytoplasm)
   Genes: XNR_RS24805

171. 3-Oxo-pimeloyl-[ACP] methyl ester synthase
   Glutaryl-[acyl-carrier protein] methyl ester + Malonyl-[acyl-carrier protein] + H+ => 3-Oxo-pimeloyl-[acyl-carrier protein] methyl ester + CO2 + acyl carrier protein  (cytoplasm)
   Genes: XNR_RS22340 or XNR_RS00995 or XNR_RS22340

172. 3-Oxo-pimeloyl-[ACP] methyl ester reductase
   3-Oxo-pimeloyl-[acyl-carrier protein] methyl ester + NADPH + H+ => 3-Hydroxypimeloyl-[acyl-carrier protein] methyl ester + NADP+  (cytoplasm)
   Genes: XNR_RS29300 or XNR_RS29155 or XNR_RS22095 or XNR_RS27235 or XNR_RS10170 or XNR_RS17750 or XNR_RS01765 or XNR_RS22095 or XNR_RS04475 or XNR_RS27235 or XNR_RS24800 or XNR_RS04485 or XNR_RS24710 or XNR_RS29300 or XNR_RS29155 or XNR_RS18940 or XNR_RS02895 or XNR_RS22095 or XNR_RS27235

173. 3-Oxo-pimeloyl-[ACP] methyl ester dehydratase, EC 4.2.1.59
   3-Hydroxypimeloyl-[acyl-carrier protein] methyl ester => H2O + Enoylpimeloyl-[acyl-carrier protein] methyl ester  (cytoplasm)

174. Enoylpimeloyl-[ACP] methyl ester reductase, EC 1.3.1.10
   H+ + NADPH + Enoylpimeloyl-[acyl-carrier protein] methyl ester => NADP+ + Pimeloyl-[acyl-carrier protein] methyl ester  (cytoplasm)
   Genes: XNR_RS24805

175. Pimeloyl-[ACP] methyl ester esterase, EC 3.1.1.85
   H2O + Pimeloyl-[acyl-carrier protein] methyl ester => Pimeloyl-[acyl-carrier protein] + Methanol  (cytoplasm)

176. 3-methyl-2-oxobutanoate hydroxymethyltransferase, EC 2.1.2.11
   5,10-Methylenetetrahydrofolate + 3-Methyl-2-oxobutanoate + H2O => 2-Dehydropantoate + 5,6,7,8-Tetrahydrofolate  (cytoplasm)
   Genes: XNR_RS22900

177. 2-dehydropantoate 2-reductase, EC 1.1.1.169
   2-Dehydropantoate + H+ + NADPH => (R)-Pantoate + NADP+  (cytoplasm)
   Genes: SCO6562

178. NAD diphosphatase, EC 3.6.1.22, 3.6.1.9
   H2O + NAD+ => NMN + AMP + 2 H+  (cytoplasm)
   Genes: XNR_RS08030

179. nicotinamide-nucleotide adenylyltransferase, EC 2.7.7.1, 2.7.7.18
   NMN + H+ + ATP => NAD+ + Diphosphate  (cytoplasm)
   Genes: XNR_RS21580

180. NAD kinase, EC 2.7.1.23
   ATP + NAD+ => ADP + H+ + NADP+  (cytoplasm)
   Genes: XNR_RS24965

181. NAD synthase (glutamine-hydrolysing), EC 6.3.5.1
   ATP + Deamino-NAD+ + L-Glutamine + H2O => NAD+ + Diphosphate + AMP + L-Glutamate + H+  (cytoplasm)
   Genes: XNR_RS22915

182. nicotinamidase, EC 3.5.1.19
   H2O + Nicotinamide => Nicotinate + Ammonium  (cytoplasm)
   Genes: XNR_RS08890

183. Octanoate non-lipoylated apo domain ligase
   ATP + octanoate (n-C8:0) + H+ => Diphosphate + AMP + octanoate (protein bound)  (cytoplasm)
   Genes: XNR_RS02385

184. peptidyl-carrier-protein phosphodiesterase (redO)
   H2O + peptidyl carrier protein (redO) => apoprotein + H+ + Pantetheine 4'-phosphate  (cytoplasm)
   Genes: XNR_RS15095

185. pyridoxine 5'-phosphate oxidase, EC 1.4.3.5
   Pyridoxine 5'-phosphate + O2 => Pyridoxal 5'-phosphate + Hydrogen peroxide  (cytoplasm)
   Genes: XNR_RS11260

186. Pyridoxal 5-phosphate synthase
   D-Ribulose 5-phosphate + Dihydroxyacetone phosphate + L-Glutamine => L-Glutamate + Pyridoxal 5'-phosphate + Phosphate + 3 H2O + H+  (cytoplasm)
   Genes: XNR_RS26425 and XNR_RS26420

187. threonine-phosphate synthase
   ATP + L-Threonine => H+ + L-Threonine O-3-phosphate + ADP  (cytoplasm)

188. threonine-phosphate decarboxylase
   L-Threonine O-3-phosphate + H+ => D-1-Aminopropan-2-ol O-phosphate + CO2  (cytoplasm)

189. tyrosine lyase, EC 4.1.99.19
   NADPH + L-Tyrosine + S-Adenosyl-L-methionine => L-Methionine + p-Cresol + 5'-Deoxyadenosine + dehydroglycine + H+ + NADP+  (cytoplasm)
   Genes: XNR_RS23620

190. acyl-carrier-protein phosphodiesterase (actinorhodin)
   H2O + acyl carrier protein (specific to actinorhodin PKS) => Pantetheine 4'-phosphate + H+ + apoprotein [acyl carrier protein] (ACT)  (cytoplasm)
   Genes: XNR_RS15095

191. acyl-carrier protein synthase (actinorhodin)
   CoA + apoprotein [acyl carrier protein] (ACT) => H+ + Adenosine 3',5'-bisphosphate + acyl carrier protein (specific to actinorhodin PKS)  (cytoplasm)
   Genes: XNR_RS18690

192. acyl-carrier-protein phosphodiesterase (calcium-dependent antibiotics)
   H2O + acyl carrier protein (specific to CDA) => H+ + Pantetheine 4'-phosphate + apoprotein [acyl carrier protein] (CDA)  (cytoplasm)
   Genes: XNR_RS15095

193. acyl-carrier protein synthase (calcium-dependent antibiotics)
   apoprotein [acyl carrier protein] (CDA) + CoA => Adenosine 3',5'-bisphosphate + acyl carrier protein (specific to CDA) + H+  (cytoplasm)
   Genes: XNR_RS28340

194. acyl-carrier-protein phosphodiesterase (redL)
   H2O + acyl carrier protein (specific to RED(redL)) => Pantetheine 4'-phosphate + apoprotein [acyl carrier protein] (RED - redL) + H+  (cytoplasm)
   Genes: XNR_RS15095

195. acyl-carrier protein synthase (redL)
   CoA + apoprotein [acyl carrier protein] (RED - redL) => acyl carrier protein (specific to RED(redL)) + H+ + Adenosine 3',5'-bisphosphate  (cytoplasm)
   Genes: XNR_RS18690

196. acyl-carrier-protein phosphodiesterase (redN)
   H2O + acyl carrier protein (specific to RED(redN)) => Pantetheine 4'-phosphate + apoprotein [acyl carrier protein] (RED - redN) + H+  (cytoplasm)
   Genes: XNR_RS15095

197. acyl-carrier protein synthase (redN)
   apoprotein [acyl carrier protein] (RED - redN) + CoA => acyl carrier protein (specific to RED(redN)) + H+ + Adenosine 3',5'-bisphosphate  (cytoplasm)
   Genes: XNR_RS18690

198. acyl-carrier-protein phosphodiesterase (redQ)
   H2O + acyl carrier protein (specific to RED(redQ)) => Pantetheine 4'-phosphate + H+ + apoprotein [acyl carrier protein] (RED - redQ)  (cytoplasm)
   Genes: XNR_RS15095

199. acyl-carrier protein synthase (redQ)
   apoprotein [acyl carrier protein] (RED - redQ) + CoA => H+ + Adenosine 3',5'-bisphosphate + acyl carrier protein (specific to RED(redQ))  (cytoplasm)
   Genes: XNR_RS18690

Subsystem: Cofactor and Prosthetic Group Biosynthesis